One subsystem of Lactobacillus plantarum strain PS128 (Tjmoutinho/Lactobacillus), a genome-scale metabolic model of Lactiplantibacillus plantarum: 16 reactions and 21 genes.
The model file names no subsystems; reactions are grouped by the subsystem or pathway that their identifiers have in BiGG, VMH, KEGG or MetaCyc, so a group may be only a fragment of its pathway.

- UDP-glucose <-> UDP-galactose in the cytosol. UDPglucose 4-epimerase (EC 5.1.3.2), encoded by 1590_._148_._peg_._1443 or 1590_._148_._peg_._2202 or 1590_._148_._peg_._247.
- UDP-galactose <-> UDP-D-galacto-1,4-furanose in the cytosol. UDP-D-galactopyranose furanomutase (EC 5.4.99.9), encoded by 1590_._148_._peg_._991.
- UTP + D-Galactose 1-phosphate <-> PPi + UDP-galactose in the cytosol. UTP:alpha-D-galactose-1-phosphate uridylyltransferase (EC 2.7.7.10), encoded by 1590_._148_._peg_._2203 or 1590_._148_._peg_._497.
- 6-Phospho-D-galactose <-> D-Tagatose 6-phosphate in the cytosol. D-Galactose 6-phosphate ketol-isomerase (EC 5.3.1.26), encoded by 1590_._148_._peg_._2135.
- UTP + D-Tagatose 6-phosphate <-> UDP + H+ + D-Tagatose 1,6-biphosphate in the cytosol. UTP:D-Tagatose 6-phosphate 1-phosphotransferase (EC 2.7.1.11), encoded by 1590_._148_._peg_._1170 or 1590_._148_._peg_._903.
- CTP + D-Tagatose 6-phosphate <-> H+ + CDP + D-Tagatose 1,6-biphosphate in the cytosol. CTP:D-Tagatose 6-phosphate 1-phosphotransferase (EC 2.7.1.11), encoded by 1590_._148_._peg_._1170 or 1590_._148_._peg_._903.
- ATP + D-Tagatose 6-phosphate <-> ADP + H+ + D-Tagatose 1,6-biphosphate in the cytosol. ATP:D-tagatose-6-phosphate 1-phosphotransferase (EC 2.7.1.11, 2.7.1.144, 2.7.1.56), encoded by 1590_._148_._peg_._256 or 1590_._148_._peg_._418 or (1590_._148_._peg_._1170 or 1590_._148_._peg_._903) or 1590_._148_._peg_._2201.
- ITP + D-Tagatose 6-phosphate <-> H+ + IDP + D-Tagatose 1,6-biphosphate in the cytosol. ITP:D-Tagatose 6-phosphate 1-phosphotransferase (EC 2.7.1.11), encoded by 1590_._148_._peg_._1170 or 1590_._148_._peg_._903.
- NAD + Galactitol 1-phosphate <-> NADH + H+ + D-Tagatose 6-phosphate in the cytosol. Galactitol-1-phosphate:NAD oxidoreductase (EC 1.1.1.-, 1.1.1.251), encoded by 1590_._148_._peg_._2143 or 1590_._148_._peg_._2143.
- H2O + Stachyose -> Galactose + Melitose in the cytosol. a-galactosidase (stachyose) (EC 3.2.1.22), encoded by 1590_._148_._peg_._1859 or 1590_._148_._peg_._2198.
- H2O + Melibiose <-> D-Glucose + Galactose in the cytosol. melibiose galactohydrolase (EC 3.2.1.22), encoded by 1590_._148_._peg_._1859 or 1590_._148_._peg_._2198.
- ATP + Galactose <-> ADP + H+ + D-Galactose 1-phosphate in the cytosol. ATP:D-galactose 1-phosphotransferase (EC 2.7.1.6), encoded by 1590_._148_._peg_._2201.
- H2O + Melitose -> Sucrose + Galactose in the cytosol. Raffinose galactohydrolase (EC 3.2.1.22), encoded by 1590_._148_._peg_._1859 or 1590_._148_._peg_._2198.
- H2O + Sucrose -> D-Glucose + D-Fructose in the cytosol. sucrose glucohydrolase (EC 3.2.1.10, 3.2.1.20, 3.2.1.48), encoded by (1590_._148_._peg_._1852 or 1590_._148_._peg_._1855 or 1590_._148_._peg_._1870 or 1590_._148_._peg_._2078) or 1590_._148_._peg_._2074.
- 2-Dehydro-3-deoxy-D-galactonate 6-phosphate <-> Pyruvate + Glyceraldehyde3-phosphate in the cytosol. 2-dehydro-3-deoxy-D-galactonate-6-phosphate D-glyceraldehyde-3-phosphate-lyase (pyruvate-forming) (EC 4.1.2.21, 4.1.2.55), encoded by 1590_._148_._peg_._3225.
- H2O + Manninotriose -> Galactose + Melibiose in the cytosol. rxn03838 (EC 3.2.1.22), encoded by 1590_._148_._peg_._1859 or 1590_._148_._peg_._2198.

Subsystem: Galactose metabolism